AGORA2 Escherichia coli C639 08: Starch and sucrose metabolism
Organism: Escherichia coli C639 08
27 reactions and 29 genes.

- Maltose + maltotriose → D-glucose + Maltotetraose in the cytosol. Amylomaltase (maltotriose) (EC 2.4.1.25), encoded by ECC63908_RS13030.
- Water + alpha-Methyl-D-glucoside ⇌ D-glucose + methanol in the cytosol. beta-glucosidase (methyl-alpha-D-glucoside) (EC 3.2.1.21), encoded by WP_000871485.1.
- Water + beta-Methylglucoside ⇌ D-glucose + methanol in the cytosol. beta-glucosidase (EC 3.2.1.21), encoded by WP_000871485.1.
- Maltose + hydrogenphosphate ⇌ beta D-Glucose 1-phosphate + D-glucose in the cytosol. Maltose phosphorylase (EC 2.4.1.8), encoded by ECC63908_RS12015 and ECC63908_RS12015.
- hydrogenphosphate + Trehalose ⇌ beta D-Glucose 1-phosphate + D-glucose in the cytosol. alpha,alpha-Trehalose:orthophosphate beta-D-glucosyltransferase (EC 2.4.1.64), encoded by ECC63908_RS12015 and ECC63908_RS12015.
- 2 Sucrose ⇌ 1F-beta-D-Fructosylsucrose + D-glucose in the cytosol. Sucrose:sucrose 1F-beta-D-fructosyltransferase, encoded by ECC63908_RS02555 or WP_001346417.1.
- Maltose + Maltotetraose → D-glucose + maltopentaose in the cytosol. Amylomaltase (maltotetraose) (EC 2.4.1.25), encoded by ECC63908_RS13030.
- Maltose + maltopentaose → D-glucose + Maltohexaose in the cytosol. Amylomaltase (maltopentaose) (EC 2.4.1.25), encoded by ECC63908_RS13030.
- Maltose + Maltohexaose → D-glucose + maltoheptaose in the cytosol. Amylomaltase (maltohexaose) (EC 2.4.1.25), encoded by ECC63908_RS13030.
- maltoheptaose + hydrogenphosphate ⇌ D-Glucose 1-phosphate + Maltohexaose in the cytosol. Maltodextrin phosphorylase (maltoheptaose) (EC 2.4.1.1), encoded by ECC63908_RS13025 or WP_000081904.1.
- 3-Phospho-D-glyceroyl phosphate + D-Glucose 1-phosphate → 3-Phospho-D-glycerate + Alpha-D-Glucose 1,6-bisphosphate in the cytosol. 3 phospho D glyceroyl phosphate alpha D glucose 1 phosphate 6 phosphotransferase, encoded by ECC63908_RS13915.
- 2 D-Glucose 1-phosphate + proton → Alpha-D-Glucose 1,6-bisphosphate + D-glucose in the cytosol. D Glucose 1 phosphate D glucose 1 phosphate 6 phosphotransferase irreversible, encoded by WP_000037562.1.
- maltopentaose + hydrogenphosphate ⇌ D-Glucose 1-phosphate + Maltotetraose in the cytosol. Maltodextrin phosphorylase (maltopentaose) (EC 2.4.1.1), encoded by ECC63908_RS13025 or WP_000081904.1.
- Maltohexaose + hydrogenphosphate ⇌ D-Glucose 1-phosphate + maltopentaose in the cytosol. Maltodextrin phosphorylase (maltohexaose) (EC 2.4.1.1), encoded by WP_000081904.1 or ECC63908_RS13025.
- cellobiose + Water → 2 D-glucose in the cytosol. 1,4-beta-D-Glucan glucohydrolase (EC 3.2.1.21), encoded by WP_000871485.1.
- ATP + cellobiose → 6-Phospho-beta-D-glucosyl-(1,4)-D-glucose + ADP + proton in the cytosol. beta-glucoside kinase, cellobiose kinase, encoded by WP_001116587.1 or ECC63908_RS09520.
- Water + Sucrose 6-phosphate → D-Fructose + D-Glucose 6-phosphate in the cytosol. beta-fructofuranosidase (EC 3.2.1.26), encoded by ECC63908_RS20360.
- D-Glucose 6-phosphate + UDPglucose → proton + alpha,alpha-Trehalose 6-phosphate + UDP in the cytosol. alpha,alpha-trehalose-phosphate synthase (UDP-forming) (EC 2.4.1.15), encoded by ECC63908_RS21370.
- Water + alpha,alpha-Trehalose 6-phosphate → D-Glucose 6-phosphate + D-glucose in the cytosol. trehalose-6-phosphate hydrolase (EC 3.2.1.93), encoded by ECC63908_RS14730.
- Water + alpha,alpha-Trehalose 6-phosphate → hydrogenphosphate + Trehalose in the cytosol. trehalose-phosphatase (EC 3.1.3.12), encoded by ECC63908_RS21375.
- Water + Trehalose → 2 D-glucose in the cytosol. Alpha, Alpha-Trehalase (EC 3.2.1.28), encoded by (WP_000841747.1 or ECC63908_RS09115 or WP_000934214.1) or ECC63908_RS10550 or (ECC63908_RS05765 or WP_000945891.1).
- ADP alpha-D-glucoside(2-) → ADP + Glycogen + proton in the cytosol. glycogen synthase (ADPGlc) (EC 2.4.1.21), encoded by ECC63908_RS12960.
- Glycogen + hydrogenphosphate → D-Glucose 1-phosphate in the cytosol. glycogen phosphorylase, encoded by (WP_000081904.1 or ECC63908_RS13025) or (WP_000993461.1 or ECC63908_RS12965).
- Water + Maltose → 2 D-glucose in the cytosol. Alpha-Glucosidase (EC 3.2.1.20), encoded by WP_000695512.1 or ECC63908_RS06465.
- Water + Maltose 6-phosphate → D-Glucose 6-phosphate + D-glucose in the cytosol. maltose-6-phosphate hydrolase (EC 3.2.1.122), no gene assigned.
- Acetyl-CoA + Maltose ⇌ Acetyl-maltose + Coenzyme A in the cytosol. maltose O-acetyltransferase (EC 2.3.1.79), encoded by ECC63908_RS02160 or WP_000102539.1.
- Water + UDPglucose → D-Glucose 1-phosphate + 2 proton + UMP in the cytosol. UDPglucose Pyrophosphohydrolase (EC 3.6.1.45, 3.6.1.8, 3.6.1.9), encoded by ECC63908_RS02265.

Genes: ECC63908_RS13030, WP_000871485.1, WP_001116587.1, ECC63908_RS09520, ECC63908_RS20360, ECC63908_RS13915, WP_000037562.1, WP_000081904.1, ECC63908_RS13025, WP_000993461.1, ECC63908_RS12965, ECC63908_RS12960, WP_000695512.1, ECC63908_RS06465, ECC63908_RS02160, WP_000102539.1, ECC63908_RS12015, ECC63908_RS02555, WP_001346417.1, ECC63908_RS14730, ECC63908_RS21375, ECC63908_RS21370, WP_000841747.1, ECC63908_RS09115, WP_000934214.1, ECC63908_RS10550, ECC63908_RS05765, WP_000945891.1, ECC63908_RS02265